Cardiolipin Biosynthesis CL(18:0/20:2(11Z,14Z)/22:6(4Z,7Z,10Z,13Z,16Z,19Z)/16:1(9Z)) (SMP0213165)

Organism: Homo sapiens
Category: Metabolite Pathway / Metabolic

Description
Cardiolipin (CL) is an important component of the inner mitochondrial membrane where it constitutes about 20% of the total lipid composition. It is essential for the optimal function of numerous enzymes that are involved in mitochondrial energy metabolism (Wikipedia). Cardiolipin biosynthesis occurs mainly in the mitochondria, but there also exists an alternative synthesis route for CDP-diacylglycerol that takes place in the endoplasmic reticulum. This second route may supplement this pathway. All membrane-localized enzymes are coloured dark green in the image. First, dihydroxyacetone phosphate (or glycerone phosphate) from glycolysis is used by the cytosolic enzyme glycerol-3-phosphate dehydrogenase [NAD(+)] to synthesize sn-glycerol 3-phosphate. Second, the mitochondrial outer membrane enzyme glycerol-3-phosphate acyltransferase esterifies an acyl-group to the sn-1 position of sn-glycerol 3-phosphate to form 1-acyl-sn-glycerol 3-phosphate (lysophosphatidic acid or LPA). Third, the enzyme 1-acyl-sn-glycerol-3-phosphate acyltransferase converts LPA into phosphatidic acid (PA or 1,2-diacyl-sn-glycerol 3-phosphate) by esterifying an acyl-group to the sn-2 position of the glycerol backbone. PA is then transferred to the inner mitochondrial membrane to continue cardiolipin synthesis. Fourth, magnesium-dependent phosphatidate cytidylyltransferase catalyzes the conversion of PA into CDP-diacylglycerol. Fifth, CDP-diacylglycerol--glycerol-3-phosphate 3-phosphatidyltransferase synthesizes phosphatidylglycerophosphate (PGP). Sixth, phosphatidylglycerophosphatase and protein-tyrosine phosphatase dephosphorylates PGP to form phosphatidylglycerol (PG). Last, cardiolipin synthase catalyzes the synthesis of cardiolipin by transferring a phosphatidyl group from a second CDP-diacylglycerol to PG. It requires a divalent metal cation cofactor.

Proteins
Glycerol-3-phosphate dehydrogenase [NAD(+)], cytoplasmic (GPD1, P21695); 1-Acyl-sn-glycerol-3-phosphate acyltransferase epsilon (AGPAT5, Q9NUQ2); Phosphatidate cytidylyltransferase 2 (CDS2, O95674); CDP-diacylglycerol--glycerol-3-phosphate 3-phosphatidyltransferase, mitochondrial (PGS1, Q32NB8); Phosphatidylglycerophosphatase and protein-tyrosine phosphatase 1 (PTPMT1, Q8WUK0); Cardiolipin synthase (CRLS1, Q9UJA2); Glycerol-3-phosphate acyltransferase

Genes in the diagram
GPAM

Metabolites
CDP-DG(22:6(4Z,7Z,10Z,13Z,16Z,19Z)/16:1(9Z)); Coenzyme A; Cytidine monophosphate; Cytidine triphosphate; Dihydroxyacetone phosphate; Eicosadienoyl-CoA; Glycerol 3-phosphate; Heptadecanoyl-CoA; Hydrogen Ion; LysoPA(18:0/0:0); NAD; NADH; PA(18:0/20:2(11Z,14Z)); PG(16:0/16:0); Phosphate; Pyrophosphate; Water

Reactions among these elements
1. Dihydroxyacetone phosphate + NADH => Glycerol 3-phosphate + NAD; catalysed by Glycerol-3-phosphate dehydrogenase [NAD(+)], cytoplasmic (GPD1)
2. LysoPA(18:0/0:0) + Eicosadienoyl-CoA => Coenzyme A + PA(18:0/20:2(11Z,14Z)); catalysed by 1-Acyl-sn-glycerol-3-phosphate acyltransferase epsilon

References
PMID 16678169, PMID 21173190, PMID 22409430, PMID 16460752, PMID 24549054, PMID 7772607, PMID 14702039, PMID 17974005